Cardiolipin Biosynthesis CL(i-14:0/17:0/i-18:0/20:0) (SMP0691150)

Organism: Rattus norvegicus
Category: Metabolite Pathway / Metabolic
Propagated by homology from SMP0237536

Description:
Cardiolipin (CL) is an important component of the inner mitochondrial membrane where it constitutes about 20% of the total lipid composition. It is essential for the optimal function of numerous enzymes that are involved in mitochondrial energy metabolism (Wikipedia). Cardiolipin biosynthesis occurs mainly in the mitochondria, but there also exists an alternative synthesis route for CDP-diacylglycerol that takes place in the endoplasmic reticulum. This second route may supplement this pathway. All membrane-localized enzymes are coloured dark green in the image. First, dihydroxyacetone phosphate (or glycerone phosphate) from glycolysis is used by the cytosolic enzyme glycerol-3-phosphate dehydrogenase [NAD(+)] to synthesize sn-glycerol 3-phosphate. Second, the mitochondrial outer membrane enzyme glycerol-3-phosphate acyltransferase esterifies an acyl-group to the sn-1 position of sn-glycerol 3-phosphate to form 1-acyl-sn-glycerol 3-phosphate (lysophosphatidic acid or LPA). Third, the enzyme 1-acyl-sn-glycerol-3-phosphate acyltransferase converts LPA into phosphatidic acid (PA or 1,2-diacyl-sn-glycerol 3-phosphate) by esterifying an acyl-group to the sn-2 position of the glycerol backbone. PA is then transferred to the inner mitochondrial membrane to continue cardiolipin synthesis. Fourth, magnesium-dependent phosphatidate cytidylyltransferase catalyzes the conversion of PA into CDP-diacylglycerol. Fifth, CDP-diacylglycerol--glycerol-3-phosphate 3-phosphatidyltransferase synthesizes phosphatidylglycerophosphate (PGP). Sixth, phosphatidylglycerophosphatase and protein-tyrosine phosphatase dephosphorylates PGP to form phosphatidylglycerol (PG). Last, cardiolipin synthase catalyzes the synthesis of cardiolipin by transferring a phosphatidyl group from a second CDP-diacylglycerol to PG. It requires a divalent metal cation cofactor.

References:
PMID 15057822, PMID 22673903, PMID 15489334, PMID 15632090